Galactose metabolism in Enterococcus faecium UAA910
Subsystem of AGORA2 Enterococcus faecium UAA910, a genome-scale metabolic model of Enterococcus faecium UAA910, version 2.01. It holds 10 reactions and 12 genes.

- H2O + Lactose 6-phosphate <-> 6-Phospho-D-galactose + D-glucose in the cytosol. 6-phospho-beta-galactosidase (EC 3.2.1.85), no gene assigned.
- H2O + Lactose 6-phosphate <-> 6-Phospho-D-galactose + beta D-glucose in the cytosol. 6-phospho-beta-galactosidase (EC 3.2.1.85), encoded by SMO_RS15765. MetaNetX MNXR59466.
- 6-Phospho-D-galactose <-> D-Tagatose 6-phosphate in the cytosol. galactose-6-phosphate isomerase (EC 5.3.1.26), encoded by SMO_RS15735 or SMO_RS15740. MetaNetX MNXR55526.
- H2O + Lactose -> D-Galactose + D-glucose in the cytosol. b-galactosidase (EC 3.2.1.23), encoded by SMO_RS08690 or SMO_RS08685. MetaNetX MNXR93705.
- ATP + D-Galactose -> ADP + D-galactopyranose 1-phosphate + H+ in the cytosol. Galactokinase (EC 2.7.1.6), encoded by SMO_RS11495. MetaNetX MNXR32659.
- D-galactopyranose 1-phosphate + H+ + UTP <-> Diphosphate + UDP-D-galactose(2-) in the cytosol. Galactose-1-Phosphate Uridylyltransferase (EC 2.7.7.10, 2.7.7.64), encoded by SMO_RS09155. Rhea 14212; KEGG R00502; MetaNetX MNXR100014.
- UDPglucose <-> UDP-D-galactose(2-) in the cytosol. UDPglucose 4-Epimerase (EC 5.1.3.2), encoded by SMO_RS06945 or SMO_RS09160. KEGG R00291; MetaNetX MNXR105057.
- D-galactopyranose 1-phosphate + UDPglucose <-> D-Glucose 1-phosphate + UDP-D-galactose(2-) in the cytosol. UDPglucose-Hexose-1-Phosphate Uridylyltransferase (EC 2.7.7.12), no gene assigned. KEGG R00955; MetaNetX MNXR105090.
- D-Glucose 1-phosphate + H+ + UTP <-> Diphosphate + UDPglucose in the cytosol. UTP-Glucose-1-Phosphate Uridylyltransferase (EC 2.7.7.9), encoded by SMO_RS09990 or SMO_RS05745. MetaNetX MNXR69105.
- D-Tagatose 1,6-biphosphate <-> Dihydroxyacetone phosphate + Glyceraldehyde 3-phosphate in the cytosol. Tagatose-bisphosphate aldolase (EC 4.1.2.40), encoded by SMO_RS15750. MetaNetX MNXR51075.